prostaglandin biosynthesis in Homo sapiens
Subsystem of ecModel (SysBioChalmers/EnzymeConstrained_humanModels), a genome-scale metabolic model of Homo sapiens. It holds 50 reactions and 41 genes.
The model file names no subsystems; reactions are grouped by the subsystem or pathway that their identifiers have in BiGG, VMH, KEGG or MetaCyc, so a group may be only a fragment of its pathway.

- arachidonate + 2 O2 → pmet_HMR_1305 in the endoplasmic reticulum. (arm), encoded by PTGS2 or PTGS1.
- 2 H+ + prostaglandin G2 → pmet_HMR_1307 in the endoplasmic reticulum. (arm), encoded by PTGS2 or PTGS1.
- prostaglandin H2 [endoplasmic reticulum] + 0.000113379 prot_Q16647 [extracellular] → prostaglandin I2 [endoplasmic reticulum]. (No1), encoded by PTGIS.
- prostaglandin H2 [endoplasmic reticulum] + 1.02501e-05 prot_P24557 [extracellular] → thromboxane A2 [endoplasmic reticulum]. (No1), encoded by TBXAS1.
- H2O + prostaglandin A2 → pmet_HMR_1321 in the cytosol. (arm), encoded by RPP14 or SCARF2.
- GSH + prostaglandin A2 → pmet_HMR_1370 in the cytosol. (arm), encoded by MGST1 or GSTO2 or GSTP1 or MGST2 or GSTT2 or GSTZ1 or GSTT2B or GSTM1 or GSTM5 or GSTM3 or MGST3 or PTGES or GSTO1 or HPGDS or GSTM4 or GSTA4 or GSTA3 or GSTA5 or GSTK1 or GSTM2 or GSTA1 or GSTA2.
- delta-12-prostaglandin J2 + GSH → pmet_HMR_1379 in the cytosol. (arm), encoded by MGST1 or GSTO2 or GSTP1 or MGST2 or GSTT2 or GSTZ1 or GSTT2B or GSTM1 or GSTM5 or GSTM3 or MGST3 or PTGES or GSTO1 or HPGDS or GSTM4 or GSTA4 or GSTA3 or GSTA5 or GSTK1 or GSTM2 or GSTA1 or GSTA2.
- 9-deoxy-delta12-PGD2 + GSH → pmet_HMR_1384 in the cytosol. (arm), encoded by MGST1 or GSTO2 or GSTP1 or MGST2 or GSTT2 or GSTZ1 or GSTT2B or GSTM1 or GSTM5 or GSTM3 or MGST3 or PTGES or GSTO1 or HPGDS or GSTM4 or GSTA4 or GSTA3 or GSTA5 or GSTK1 or GSTM2 or GSTA1 or GSTA2.
- dihomo-gamma-linolenate + 2 O2 → pmet_HMR_1388 in the cytosol. (arm), encoded by ALOX15 or ALOX15B.
- dihomo-gamma-linolenate + 2 O2 → pmet_HMR_1390 in the cytosol. (arm), encoded by PTGS2 or PTGS1.
- dihomo-gamma-linolenate + 2 O2 → pmet_HMR_1391 in the endoplasmic reticulum. (arm), encoded by PTGS2 or PTGS1.
- 2 H+ + prostaglandin G1 → pmet_HMR_1393 in the endoplasmic reticulum. (arm), encoded by PTGS2 or PTGS1.
- prostaglandin E1 → pmet_HMR_1394 in the cytosol. (arm), encoded by PTGES3 or PTGES2 or PTGES.
- H2O + prostaglandin A1 → pmet_HMR_1395 in the cytosol. (arm), encoded by RPP14 or SCARF2.
- GSH + prostaglandin A1 → pmet_HMR_1398 in the cytosol. (arm), encoded by MGST1 or GSTO2 or GSTP1 or MGST2 or GSTT2 or GSTZ1 or GSTT2B or GSTM1 or GSTM5 or GSTM3 or MGST3 or PTGES or GSTO1 or HPGDS or GSTM4 or GSTA4 or GSTA3 or GSTA5 or GSTK1 or GSTM2 or GSTA1 or GSTA2.
- prostaglandin E2 → pmet_HMR_1321_REV in the cytosol. (reversible) (arm), encoded by RPP14 or SCARF2.
- S-(PGJ2)-glutathione → pmet_HMR_1367_REV in the cytosol. (reversible) (arm), encoded by MGST1 or GSTO2 or GSTP1 or MGST2 or GSTT2 or GSTZ1 or GSTT2B or GSTM1 or GSTM5 or GSTM3 or MGST3 or PTGES or GSTO1 or HPGDS or GSTM4 or GSTA4 or GSTA3 or GSTA5 or AKR1C3 or GSTK1 or GSTM2 or GSTA1 or GSTA2.
- S-(PGA2)-glutathione → pmet_HMR_1370_REV in the cytosol. (reversible) (arm), encoded by MGST1 or GSTO2 or GSTP1 or MGST2 or GSTT2 or GSTZ1 or GSTT2B or GSTM1 or GSTM5 or GSTM3 or MGST3 or PTGES or GSTO1 or HPGDS or GSTM4 or GSTA4 or GSTA3 or GSTA5 or GSTK1 or GSTM2 or GSTA1 or GSTA2.
- H2O + prostaglandin H1 → pmet_HMR_1393_REV in the endoplasmic reticulum. (reversible) (arm), encoded by PTGS2 or PTGS1.
- prostaglandin H1 → pmet_HMR_1394_REV in the cytosol. (reversible) (arm), encoded by PTGES3 or PTGES2 or PTGES.
- prostaglandin E1 → pmet_HMR_1395_REV in the cytosol. (reversible) (arm), encoded by RPP14 or SCARF2.
- S-(PGA1)-glutathione → pmet_HMR_1398_REV in the cytosol. (reversible) (arm), encoded by MGST1 or GSTO2 or GSTP1 or MGST2 or GSTT2 or GSTZ1 or GSTT2B or GSTM1 or GSTM5 or GSTM3 or MGST3 or PTGES or GSTO1 or HPGDS or GSTM4 or GSTA4 or GSTA3 or GSTA5 or GSTK1 or GSTM2 or GSTA1 or GSTA2.
- 11-dehydro-thromboxane B2 + H+ + NADH → NAD+ + thromboxane B2 in the cytosol. HMR 1317, encoded by PTGES3 or PTGES2 or PTGES.
- NAD+ + thromboxane B2 → 11-dehydro-thromboxane B2 + H+ + NADH in the cytosol. (reversible), encoded by CYP17A1 or BCO2.
- H2O + prostaglandin J2 → prostaglandin D2 in the cytosol. HMR 1332, encoded by PTGDS or HPGDS.
- prostaglandin D2 → H2O + prostaglandin J2 in the cytosol. (reversible), encoded by RPP14 or SCARF2.
- prostaglandin J2 → 15-deoxy-prostaglandin J2 + H2O in the cytosol. (reversible), encoded by MGST1 or GSTO2 or GSTP1 or MGST2 or GSTT2 or GSTZ1 or GSTT2B or GSTM1 or GSTM5 or GSTM3 or MGST3 or PTGES or GSTO1 or HPGDS or GSTM4 or GSTA4 or GSTA3 or GSTA5 or GSTK1 or GSTM2 or GSTA1 or GSTA2.
- 15-deoxy-prostaglandin J2 + H2O → prostaglandin J2 in the cytosol. HMR_1375, encoded by MGST1 or GSTO2 or GSTP1 or MGST2 or GSTT2 or GSTZ1 or GSTT2B or GSTM1 or GSTM5 or GSTM3 or MGST3 or PTGES or GSTO1 or HPGDS or GSTM4 or GSTA4 or GSTA3 or GSTA5 or GSTK1 or GSTM2 or GSTA1 or GSTA2.
- GSH + prostaglandin J2 → pmet_HMR_1367 in the cytosol. (arm), encoded by MGST1 or GSTO2 or GSTP1 or MGST2 or GSTT2 or GSTZ1 or GSTT2B or GSTM1 or GSTM5 or GSTM3 or MGST3 or PTGES or GSTO1 or HPGDS or GSTM4 or GSTA4 or GSTA3 or GSTA5 or AKR1C3 or GSTK1 or GSTM2 or GSTA1 or GSTA2.
- H+ [cytosol] + NADPH [cytosol] + prostaglandin D2 [cytosol] + 0.0036075 prot_P42330 [extracellular] → NADP+ [cytosol] + prostaglandin F2alpha [cytosol]. (No1), encoded by AKR1C3.
- NAD+ [cytosol] + prostaglandin F2alpha [cytosol] + 1.52877e-07 prot_P42330 [extracellular] → H+ [cytosol] + NADH [cytosol] + prostaglandin H2 [cytosol]. (No1), encoded by AKR1C3.
- prostaglandin H2 → pmet_HMR_1312 in the cytosol. (arm), encoded by PTGES3 or PTGES2 or PTGES.
- prostaglandin H2 → pmet_HMR_1330 in the cytosol. (arm), encoded by PTGDS or HPGDS.
- prostaglandin H2 [cytosol] + 1.02501e-05 prot_P24557 [extracellular] → 12(S)-HHT [cytosol] + malonic-dialdehyde [cytosol]. (reversible) (No1), encoded by TBXAS1.
- 12(S)-HHT [cytosol] + malonic-dialdehyde [cytosol] + 4.67639e-06 prot_P24557 [extracellular] → prostaglandin H2 [cytosol]. (No1), encoded by TBXAS1.
- NADP+ [cytosol] + prostaglandin F2alpha [cytosol] + 1.10668e-06 prot_P42330 [extracellular] → H+ [cytosol] + NADPH [cytosol] + prostaglandin H2 [cytosol]. (No1), encoded by AKR1C3.
- NADP+ + prostaglandin F2alpha → pmet_HMR_1327 in the cytosol. (arm), encoded by DHRS4 or CBR1 or CBR3 or AKR1C3.
- NADP+ [cytosol] + prostaglandin F2alpha [cytosol] + 1.10668e-06 prot_P42330 [extracellular] → H+ [cytosol] + NADPH [cytosol] + prostaglandin D2 [cytosol]. (reversible) (No1), encoded by AKR1C3.
- 15-oxo-prostaglandin E2-glyceryl ester [cytosol] + H+ [cytosol] + NADPH [cytosol] + 5.55556e-06 prot_P15428 [extracellular] → NADP+ [cytosol] + prostaglandin-PGE2-glyceryl ester [cytosol]. (No1), encoded by HPGD.
- NADP+ [cytosol] + prostaglandin-PGE2-glyceryl ester [cytosol] + 5.55556e-06 prot_P15428 [extracellular] → 15-oxo-prostaglandin E2-glyceryl ester [cytosol] + H+ [cytosol] + NADPH [cytosol]. (reversible) (No1), encoded by HPGD.
- arachidonate [cytosol] + ethanolamine [cytosol] + 3.08642e-05 prot_O00519 [extracellular] → anandamide [cytosol] + H2O [cytosol]. (No1), encoded by FAAH.
- 2-arachidonoylglycerol [cytosol] + H2O [cytosol] + 3.08642e-05 prot_O00519 [extracellular] → arachidonate [cytosol] + glycerol [cytosol]. (No1), encoded by FAAH.
- arachidonate [cytosol] + glycerol [cytosol] + 3.08642e-05 prot_O00519 [extracellular] → 2-arachidonoylglycerol [cytosol] + H2O [cytosol]. (reversible) (No1), encoded by FAAH.
- 2-arachidonoylglycerol + O2 → pmet_HMR_1350 in the cytosol. (arm), encoded by PTGS2 or PTGS1.
- H+ [cytosol] + NADPH [cytosol] + S-(9-deoxy-delta9,12-PGD2)-glutathione [cytosol] + 0.0036075 prot_P42330 [extracellular] → NADP+ [cytosol] + S-(11-OH-9-deoxy-delta9,12-PGD2)-glutathione [cytosol]. (No1), encoded by AKR1C3.
- NADP+ [cytosol] + S-(11-OH-9-deoxy-delta9,12-PGD2)-glutathione [cytosol] + 1.10668e-06 prot_P42330 [extracellular] → H+ [cytosol] + NADPH [cytosol] + S-(9-deoxy-delta9,12-PGD2)-glutathione [cytosol]. (reversible) (No1), encoded by AKR1C3.
- S-(9-deoxy-delta9,12-PGD2)-glutathione → pmet_HMR_1379_REV in the cytosol. (reversible) (arm), encoded by MGST1 or GSTO2 or GSTP1 or MGST2 or GSTT2 or GSTZ1 or GSTT2B or GSTM1 or GSTM5 or GSTM3 or MGST3 or PTGES or GSTO1 or HPGDS or GSTM4 or GSTA4 or GSTA3 or GSTA5 or GSTK1 or GSTM2 or GSTA1 or GSTA2.
- H+ [cytosol] + NADPH [cytosol] + S-(9-deoxy-delta12-PGD2)-glutathione [cytosol] + 0.0036075 prot_P42330 [extracellular] → NADP+ [cytosol] + S-(11-hydroxy-9-deoxy-delta12-PGD2)-glutathione [cytosol]. (No1), encoded by AKR1C3.
- NADP+ [cytosol] + S-(11-hydroxy-9-deoxy-delta12-PGD2)-glutathione [cytosol] + 1.10668e-06 prot_P42330 [extracellular] → H+ [cytosol] + NADPH [cytosol] + S-(9-deoxy-delta12-PGD2)-glutathione [cytosol]. (reversible) (No1), encoded by AKR1C3.
- S-(9-deoxy-delta12-PGD2)-glutathione → pmet_HMR_1384_REV in the cytosol. (reversible) (arm), encoded by MGST1 or GSTO2 or GSTP1 or MGST2 or GSTT2 or GSTZ1 or GSTT2B or GSTM1 or GSTM5 or GSTM3 or MGST3 or PTGES or GSTO1 or HPGDS or GSTM4 or GSTA4 or GSTA3 or GSTA5 or GSTK1 or GSTM2 or GSTA1 or GSTA2.

Genes: PTGES3, PTGES2, PTGES, PTGDS, HPGDS, MGST1, GSTO2, GSTP1, MGST2, GSTT2, GSTZ1, GSTT2B, GSTM1, GSTM5, GSTM3, MGST3, GSTO1, GSTM4, GSTA4, GSTA3, GSTA5, GSTK1, GSTM2, GSTA1, GSTA2, CYP17A1, BCO2, RPP14, SCARF2, PTGS2, PTGS1, PTGIS, TBXAS1, AKR1C3, DHRS4, CBR1, CBR3, HPGD, FAAH, ALOX15, ALOX15B